Degradation of aromatic compounds - Chromobacterium phragmitis IIBBL 274-1
KEGG pathway chrb01220
Organism: Chromobacterium phragmitis IIBBL 274-1 (Prokaryotes > Bacteria > Betaproteobacteria > Chromobacterium)
The steps and any description are KEGG's general ones. This genome's genes are matched to them by orthology.
Class: Pathway map

[Reactions]
- Acetaldehyde => Acetyl-CoA. Acetaldehyde + CoA + NAD+ <=> Acetyl-CoA + NADH + H+ (R00228, EC 1.2.1.10). Catalysed by acetaldehyde dehydrogenase / alcohol dehydrogenase: DK843_18685.
- 5-Carboxymethyl-2-hydroxymuconate <=> 5-Carboxy-2-oxohept-3-enedioate (R04379, EC 5.3.3.10). Catalysed by 5-carboxymethyl-2-hydroxymuconate isomerase: DK843_10430.
- 2-Oxo-2,3-dihydrofuran-5-acetate => 3-Oxoadipate. 2-Oxo-2,3-dihydrofuran-5-acetate + H2O <=> 3-Oxoadipate (R02991, EC 3.1.1.24). Catalysed by 3-oxoadipate enol-lactonase: DK843_19785.
- 2-Carboxy-2,5-dihydro-5-oxofuran-2-acetate => 2-Oxo-2,3-dihydrofuran-5-acetate. 2-Carboxy-2,5-dihydro-5-oxofuran-2-acetate <=> 2-Oxo-2,3-dihydrofuran-5-acetate + CO2 (R03470, EC 4.1.1.44). Catalysed by 4-carboxymuconolactone decarboxylase: DK843_14350.
- Phenol => 4-Hydroxybenzoate. 4-Hydroxybenzoate <=> Phenol + CO2 (R01238, EC 4.1.1.61). Catalysed by flavin prenyltransferase: DK843_07095; vanillate/4-hydroxybenzoate decarboxylase subunit D: DK843_11620.
- 1-Hydroxymethylnaphthalene => 1-Naphthaldehyde. 1-Hydroxymethylnaphthalene + NAD+ <=> 1-Naphthaldehyde + NADH + H+ (R06917, EC 1.1.1.1). Catalysed by S-(hydroxymethyl)glutathione dehydrogenase / alcohol dehydrogenase: DK843_11180; acetaldehyde dehydrogenase / alcohol dehydrogenase: DK843_18685; alcohol dehydrogenase: DK843_03540.
- (2-Naphthyl)methanol => 2-Naphthaldehyde. (2-Naphthyl)methanol + NAD+ <=> 2-Naphthaldehyde + NADH + H+ (R06927, EC 1.1.1.1). Catalysed by S-(hydroxymethyl)glutathione dehydrogenase / alcohol dehydrogenase: DK843_11180; acetaldehyde dehydrogenase / alcohol dehydrogenase: DK843_18685; alcohol dehydrogenase: DK843_03540.
